One subsystem of Path2Models BMID000000141451, a genome-scale metabolic model of Bradyrhizobium japonicum USDA 6: 16 reactions and 27 genes.
The model assigns no subsystems; reactions are grouped by the KEGG pathway of their KEGG reaction, so a group may be only a fragment of its pathway. Arrows are two-way because the pipeline did not curate directions.

1. ATP:L-aspartate 4-phosphotransferase, EC 2.7.2.4
   ATP + L-aspartate(1-) <-> 4-phosphonato-L-aspartic acid(2-) + ADP  (intracellular)
   Genes: BJ6T_02270 or BJ6T_32080 or BJ6T_71290

2. L-Aspartate-4-semialdehyde:NADP+ oxidoreductase (phosphorylating), EC 1.2.1.11
   H(+) + 4-phosphonato-L-aspartic acid(2-) + NADPH <-> L-aspartate 4-semialdehyde + NADP(+) + phosphate  (intracellular)
   Genes: BJ6T_04700 or BJ6T_50370

3. L-Homoserine:NAD+ oxidoreductase, EC 1.1.1.3
   H(+) + NADH(2-) + L-aspartate 4-semialdehyde <-> L-homoserine zwitterion + NAD(+)  (intracellular)
   Genes: BJ6T_54490

4. L-homoserine:NADP+ oxidoreductase, EC 1.1.1.3
   H(+) + L-aspartate 4-semialdehyde + NADPH <-> L-homoserine zwitterion + NADP(+)  (intracellular)
   Genes: BJ6T_54490

5. 2,3,4,5-Tetrahydrodipicolinate:NADP+ oxidoreductase, EC 1.3.1.26
   H(+) + NADPH + (S)-2,3-dihydrodipicolinate <-> (S)-2,3,4,5-tetrahydrodipicolinate(2-) + NADP(+)  (intracellular)
   Genes: BJ6T_06570

6. 2,3,4,5-Tetrahydrodipicolinate:NAD+ oxidoreductase, EC 1.3.1.26
   H(+) + NADH(2-) + (S)-2,3-dihydrodipicolinate <-> (S)-2,3,4,5-tetrahydrodipicolinate(2-) + NAD(+)  (intracellular)
   Genes: BJ6T_06570

7. Succinyl-CoA:2,3,4,5-tetrahydropyridine-2,6-dicarboxylate N-succinyltransferase, EC 2.3.1.117
   H2O + (S)-2,3,4,5-tetrahydrodipicolinate(2-) + succinyl-CoA(5-) <-> CoA + L-2-succinylamino-6-oxoheptanedioate(3-)  (intracellular)
   Genes: BJ6T_12160

8. N-Succinyl-L-2,6-diaminoheptanedioate:2-oxoglutarate amino-transferase, EC 2.6.1.17
   L-2-succinylamino-6-oxoheptanedioate(3-) + L-glutamate <-> N-(3-carboxylatopropionyl)-LL-2,6-diaminopimelate(2-) + 2-oxoglutarate  (intracellular)
   Genes: BJ6T_11280 or BJ6T_51010

9. L-2-aminoadipate:2-oxoglutarate aminotransferase, EC 2.6.1.39
   2-oxoglutarate + L-2-aminoadipate <-> 2-oxoadipate(2-) + L-glutamate  (intracellular)
   Genes: BJ6T_71910

10. N-Succinyl-LL-2,6-diaminoheptanedioate amidohydrolase, EC 3.5.1.18
   succinate(2-) + (2S,6S)-2,6-diaminopimelic acid dizwitterion <-> N-(3-carboxylatopropionyl)-LL-2,6-diaminopimelate(2-) + H2O  (intracellular)
   Genes: BJ6T_12130

11. L-aspartate-4-semialdehyde hydro-lyase [adding pyruvate and cyclizing; (2S,4S)-4-hydroxy-2,3,4,5-tetrahydrodipicolinate-forming], EC 4.3.3.-, 4.3.3.7
   pyruvate + L-aspartate 4-semialdehyde <-> H(+) + H2O + (4S)-4-hydroxy-2,3,4,5-tetrahydro-(2S)-dipicolinate  (intracellular)
   Genes: BJ6T_12560 or BJ6T_12720 or BJ6T_19300 or BJ6T_21140 or BJ6T_26340 or BJ6T_44570 or BJ6T_46410 or BJ6T_53640 or BJ6T_59580 or BJ6T_70910

12. UDP-N-acetylmuramoyl-L-alanyl-D-glutamyl-meso-2,6-diaminoheptanedioate:D-alanyl-D-alanine ligase(ADP-forming), EC 6.3.2.10, 6.3.2.15
   H(+) + UDP-N-acetylmuramoyl-L-alanyl-D-glutamyl-6-carboxy-L-lysyl-D-alanyl-D-alanine + ADP + phosphate <-> UDP-N-acetylmuramoyl-L-alanyl-D-gamma-glutamyl-meso-2,6-diaminoheptanedioate(4-) + ATP + D-alanyl-D-alanine  (intracellular)
   Genes: BJ6T_28210

13. UDP-N-acetylmuramoyl-L-alanyl-D-glutamate:(L)-meso-2,6-diaminoheptanedioate gamma-ligase (ADP-forming), EC 6.3.2.13
   H(+) + UDP-N-acetylmuramoyl-L-alanyl-D-gamma-glutamyl-meso-2,6-diaminoheptanedioate(4-) + ADP + phosphate <-> ATP + meso-2,6-diaminopimelic acid dizwitterion + UDP-N-acetylmuramoyl-L-alanyl-D-glutamate(4-)  (intracellular)
   Genes: BJ6T_28200

14. LL-2,6-Diaminoheptanedioate 2-epimerase, EC 5.1.1.7
   (2S,6S)-2,6-diaminopimelic acid dizwitterion <-> meso-2,6-diaminopimelic acid dizwitterion  (intracellular)
   Genes: BJ6T_04460

15. meso-2,6-diaminoheptanedioate carboxy-lyase (L-lysine-forming), EC 4.1.1.20
   H(+) + meso-2,6-diaminopimelic acid dizwitterion <-> CO(2) + L-lysinium(1+)  (intracellular)
   Genes: BJ6T_14870

16. 2-Hydroxybutane-1,2,4-tricarboxylate hydro-lyase, EC 4.2.1.114, 4.2.1.36, 4.2.1.79
   H2O + but-1-ene-1,2,4-tricarboxylate <-> (2R)-homocitrate  (intracellular)
   Genes: BJ6T_04350

Subsystem: Lysine biosynthesis